Cardiolipin Biosynthesis CL(14:0/18:0/20:4(8Z,11Z,14Z,17Z)/20:5(5Z,8Z,11Z,14Z,17Z)) (SMP0083067, PW084085)

Organism: Caenorhabditis elegans
Category: Metabolic

Summary:
Cardiolipin (CL) is an important component of the inner mitochondrial membrane where it constitutes about 20% of the total lipid composition. It is essential for the optimal function of numerous enzymes that are involved in mitochondrial energy metabolism (Wikipedia). Cardiolipin biosynthesis occurs mainly in the mitochondria, but there also exists an alternative synthesis route for CDP-diacylglycerol that takes place in the endoplasmic reticulum. This second route may supplement this pathway. All membrane-localized enzymes are coloured dark green in the image. First, dihydroxyacetone phosphate (or glycerone phosphate) from glycolysis is used by the cytosolic enzyme glycerol-3-phosphate dehydrogenase [NAD(+)] to synthesize sn-glycerol 3-phosphate. Second, the mitochondrial outer membrane enzyme glycerol-3-phosphate acyltransferase esterifies an acyl-group to the sn-1 position of sn-glycerol 3-phosphate to form 1-acyl-sn-glycerol 3-phosphate (lysophosphatidic acid or LPA). Third, the enzyme 1-acyl-sn-glycerol-3-phosphate acyltransferase converts LPA into phosphatidic acid (PA or 1,2-diacyl-sn-glycerol 3-phosphate) by esterifying an acyl-group to the sn-2 position of the glycerol backbone. PA is then transferred to the inner mitochondrial membrane to continue cardiolipin synthesis. Fourth, magnesium-dependent phosphatidate cytidylyltransferase catalyzes the conversion of PA into CDP-diacylglycerol. Fifth, CDP-diacylglycerol--glycerol-3-phosphate 3-phosphatidyltransferase synthesizes phosphatidylglycerophosphate (PGP). Sixth, phosphatidylglycerophosphatase and protein-tyrosine phosphatase dephosphorylates PGP to form phosphatidylglycerol (PG). Last, cardiolipin synthase catalyzes the synthesis of cardiolipin by transferring a phosphatidyl group from a second CDP-diacylglycerol to PG.

Reactions:
1. NADH + Dihydroxyacetone phosphate + Hydrogen Ion => NAD + Glycerol 3-phosphate; catalysed by Glycerol-3-phosphate dehydrogenase [NAD(+)], cytoplasmic (gpdh-2)
2. Tetradecanoyl-CoA + Glycerol 3-phosphate => Coenzyme A + LPA(14:0/0:0); catalysed by Probable glycerol-3-phosphate acyltransferase, mitochondrial (acl-6)
3. Stearoyl-CoA + LPA(14:0/0:0) => Coenzyme A + PA(14:0/18:0); catalysed by Putative 1-acyl-sn-glycerol-3-phosphate acyltransferase acl-1 (acl-1)
4. Transport: PA(14:0/18:0) [Mitochondrial Outer Membrane] => PA(14:0/18:0) [Mitochondrial Inner Membrane]
5. Cytidine triphosphate + PA(14:0/18:0) => CDP-DG(14:0/18:0) + Pyrophosphate; catalysed by Phosphatidate cytidylyltransferase (cdgs-1); EC 2.7.7.41
6. CDP-DG(14:0/18:0) + Glycerol 3-phosphate => Cytidine monophosphate + PGP(14:0/18:0); catalysed by CDP-diacylglycerol--glycerol-3-phosphate 3-phosphatidyltransferase (pgs-1); EC 2.7.8.5
7. Water + PGP(14:0/18:0) => PG(14:0/18:0) + Phosphate; catalysed by Uncharacterized protein (F13D11.3)
8. PG(14:0/18:0) + CDP-DG(20:4(8Z,11Z,14Z,17Z)/20:5(5Z,8Z,11Z,14Z,17Z)) => Cytidine monophosphate + CL(14:0/18:0/20:4(8Z,11Z,14Z,17Z)/20:5(5Z,8Z,11Z,14Z,17Z)); catalysed by Probable cardiolipin synthase (CMP-forming) (crls-1)

Linked pathways:
Glycolysis via Dihydroxyacetone phosphate

Proteins:
Probable glycerol-3-phosphate dehydrogenase 2 (gpdh-2, P34517); Probable cardiolipin synthase (CMP-forming) (crls-1, O01916); Uncharacterized protein (F13D11.3, Q19388); CDP-diacylglycerol--glycerol-3-phosphate 3-phosphatidyltransferase (pgs-1, Q9BL79); Phosphatidate cytidylyltransferase (cdgs-1, P53439); Putative 1-acyl-sn-glycerol-3-phosphate acyltransferase acl-1 (acl-1, Q93841); Probable glycerol-3-phosphate acyltransferase, mitochondrial (acl-6, Q22949)

Metabolites:
CDP-DG(14:0/18:0); CDP-DG(20:4(8Z,11Z,14Z,17Z)/20:5(5Z,8Z,11Z,14Z,17Z)); CL(14:0/18:0/20:4(8Z,11Z,14Z,17Z)/20:5(5Z,8Z,11Z,14Z,17Z)); Coenzyme A; Cytidine monophosphate; Cytidine triphosphate; Dihydroxyacetone phosphate; Glycerol 3-phosphate; Hydrogen Ion; LPA(14:0/0:0); NAD; NADH; PA(14:0/18:0); PG(14:0/18:0); PGP(14:0/18:0); Phosphate; Pyrophosphate; Stearoyl-CoA; Tetradecanoyl-CoA; Water